# Biosynthesis of secondary metabolites - Vulpes lagopus (Arctic fox) (part 1 of 3)
KEGG pathway vlg01110
Organism: Vulpes lagopus (Arctic fox) (Eukaryotes > Animals > Mammals > Carnivora)
Derived from the reference map by orthology, which does not show that the pathway is active here.
Class: Pathway map

Heme biosynthesis, animals and fungi, glycine => heme (module M00868, complete in this genome):
(1) Glycine <=> 5-Aminolevulinate. Succinyl-CoA + Glycine <=> 5-Aminolevulinate + CoA + CO2 (R00830, EC 2.3.1.37). Catalysed by 5-aminolevulinate synthase: ALAS2 (121483240), ALAS1 (121495491).
(2) 5-Aminolevulinate <=> Porphobilinogen. 2 5-Aminolevulinate <=> Porphobilinogen + 2 H2O (R00036, EC 4.2.1.24). Catalysed by porphobilinogen synthase: ALAD (121495289).
(3) Porphobilinogen <=> Hydroxymethylbilane. 4 Porphobilinogen + H2O <=> Hydroxymethylbilane + 4 Ammonia (R00084, EC 2.5.1.61). Catalysed by hydroxymethylbilane synthase: HMBS (121499740).
(4) Hydroxymethylbilane <=> Uroporphyrinogen III. Hydroxymethylbilane <=> Uroporphyrinogen III + H2O (R03165, EC 4.2.1.75). Catalysed by uroporphyrinogen-III synthase: UROS (121484584).
(5) Uroporphyrinogen III <=> Coproporphyrinogen III. Uroporphyrinogen III <=> Coproporphyrinogen III + 4 CO2 (R03197, EC 4.1.1.37). Catalysed by uroporphyrinogen decarboxylase: UROD (121481264).
(6) Coproporphyrinogen III <=> Protoporphyrinogen IX. Coproporphyrinogen III + Oxygen <=> Protoporphyrinogen IX + 2 CO2 + 2 H2O (R03220, EC 1.3.3.3). Catalysed by coproporphyrinogen III oxidase: CPOX (121493633).
(7) Protoporphyrinogen IX <=> Protoporphyrin. Protoporphyrinogen IX + 3 Oxygen <=> Protoporphyrin + 3 Hydrogen peroxide (R03222, EC 1.3.3.4). Catalysed by protoporphyrinogen/coproporphyrinogen III oxidase: PPOX (121472036).
(8) Protoporphyrin <=> Heme. Protoporphyrin + Fe2+ <=> Heme + 2 H+ (R00310, EC 4.98.1.1). Catalysed by protoporphyrin/coproporphyrin ferrochelatase: FECH (121481983).

C5 isoprenoid biosynthesis, mevalonate pathway (module M00095, complete in this genome):
(1) Acetyl-CoA <=> Acetoacetyl-CoA. 2 Acetyl-CoA <=> CoA + Acetoacetyl-CoA (R00238, EC 2.3.1.16, 2.3.1.9). Catalysed by acetyl-CoA C-acetyltransferase: ACAT2 (121484079), ACAT1 (121499983); acetyl-CoA acyltransferase 2: ACAA2 (121489297); acetyl-CoA acyltransferase: 121490697, HADHB (121490719), 121491344; acetyl-CoA acyltransferase 1: ACAA1 (121478790).
(2) Acetoacetyl-CoA + Acetyl-CoA <=> (S)-3-Hydroxy-3-methylglutaryl-CoA. (S)-3-Hydroxy-3-methylglutaryl-CoA + CoA <=> Acetyl-CoA + H2O + Acetoacetyl-CoA (R01978, EC 2.3.3.10). Catalysed by hydroxymethylglutaryl-CoA synthase: HMGCS1 (121487300), HMGCS2 (121491829).
(3) (S)-3-Hydroxy-3-methylglutaryl-CoA <=> (R)-Mevalonate. (R)-Mevalonate + CoA + 2 NADP+ <=> (S)-3-Hydroxy-3-methylglutaryl-CoA + 2 NADPH + 2 H+ (R02082, EC 1.1.1.34). Catalysed by hydroxymethylglutaryl-CoA reductase (NADPH): HMGCR (121489192).
(4) (R)-Mevalonate <=> (R)-5-Phosphomevalonate. ATP + (R)-Mevalonate <=> ADP + (R)-5-Phosphomevalonate (R02245, EC 2.7.1.36). Catalysed by mevalonate kinase: MVK (121475723).
(5) (R)-5-Phosphomevalonate <=> (R)-5-Diphosphomevalonate. ATP + (R)-5-Phosphomevalonate <=> ADP + (R)-5-Diphosphomevalonate (R03245, EC 2.7.4.2). Catalysed by phosphomevalonate kinase: PMVK (121497889).
(6) (R)-5-Diphosphomevalonate <=> Isopentenyl diphosphate. ATP + (R)-5-Diphosphomevalonate <=> ADP + Orthophosphate + Isopentenyl diphosphate + CO2 (R01121, EC 4.1.1.33). Catalysed by diphosphomevalonate decarboxylase: MVD (121500489).
(7) Isopentenyl diphosphate <=> Dimethylallyl diphosphate (R01123, EC 5.3.3.2). Catalysed by isopentenyl-diphosphate Delta-isomerase: IDI1 (121496822).

C10-C20 isoprenoid biosynthesis, non-plant eukaryotes (module M00367, complete in this genome):
(1) Dimethylallyl diphosphate + Isopentenyl diphosphate <=> Geranyl diphosphate. Dimethylallyl diphosphate + Isopentenyl diphosphate <=> Diphosphate + Geranyl diphosphate (R01658, EC 2.5.1.1). Catalysed by farnesyl diphosphate synthase: FDPS (121473744); geranylgeranyl diphosphate synthase, type III: 121479354, GGPS1 (121488127).
(2) Geranyl diphosphate + Isopentenyl diphosphate <=> trans,trans-Farnesyl diphosphate. Geranyl diphosphate + Isopentenyl diphosphate <=> Diphosphate + trans,trans-Farnesyl diphosphate (R02003, EC 2.5.1.10). Catalysed by farnesyl diphosphate synthase: FDPS; geranylgeranyl diphosphate synthase, type III: 121479354, GGPS1.
(3) trans,trans-Farnesyl diphosphate + Isopentenyl diphosphate <=> Geranylgeranyl diphosphate. trans,trans-Farnesyl diphosphate + Isopentenyl diphosphate <=> Diphosphate + Geranylgeranyl diphosphate (R02061, EC 2.5.1.29). Catalysed by geranylgeranyl diphosphate synthase, type III: 121479354, GGPS1.

Ergocalciferol biosynthesis, FPP => ergosterol/ergocalciferol (module M00102, partly present):
(1) trans,trans-Farnesyl diphosphate <=> Presqualene diphosphate. 2 trans,trans-Farnesyl diphosphate <=> Diphosphate + Presqualene diphosphate (R00702, EC 2.5.1.21). Catalysed by farnesyl-diphosphate farnesyltransferase: FDFT1 (121496785).
(2) Presqualene diphosphate <=> Squalene. Presqualene diphosphate + NADPH + H+ <=> Diphosphate + Squalene + NADP+ (R02872, EC 2.5.1.21). Catalysed by farnesyl-diphosphate farnesyltransferase: FDFT1.
(3) Squalene <=> (S)-2,3-Epoxysqualene. Squalene + Oxygen + [Reduced NADPH---hemoprotein reductase] <=> (S)-2,3-Epoxysqualene + [Oxidized NADPH---hemoprotein reductase] + H2O (R02874, EC 1.14.14.17). Catalysed by squalene monooxygenase: SQLE (121499171).
(4) (S)-2,3-Epoxysqualene <=> Lanosterol (R03199, EC 5.4.99.7). Catalysed by lanosterol synthase: LSS (121479453).
(5) Lanosterol <=> 4,4-Dimethyl-5alpha-cholesta-8,14,24-trien-3beta-ol. Lanosterol + 3 [Reduced NADPH---hemoprotein reductase] + 3 Oxygen <=> 4,4-Dimethyl-5alpha-cholesta-8,14,24-trien-3beta-ol + Formate + 3 [Oxidized NADPH---hemoprotein reductase] + 4 H2O (R05640, EC 1.14.14.154). Catalysed by sterol 14alpha-demethylase: 121475156.
(6) 4,4-Dimethyl-5alpha-cholesta-8,14,24-trien-3beta-ol <=> 14-Demethyllanosterol. 14-Demethyllanosterol + NADP+ <=> 4,4-Dimethyl-5alpha-cholesta-8,14,24-trien-3beta-ol + NADPH + H+ (R05639, EC 1.3.1.70). Catalysed by Delta14-sterol reductase: TM7SF2 (121501778); Delta14-sterol reductase (lamin-B receptor): LBR (121496000).
(7) 14-Demethyllanosterol <=> 4alpha-Methylzymosterol-4-carboxylate. 14-Demethyllanosterol + 6 Ferrocytochrome b5 + 3 Oxygen + 6 H+ <=> 4alpha-Methylzymosterol-4-carboxylate + 6 Ferricytochrome b5 + 4 H2O (R07509, EC 1.14.18.9). Catalysed by methylsterol monooxygenase: MSMO1 (121481576), 121481939, 121483202, 121485237, 121501741.
(8) 4alpha-Methylzymosterol-4-carboxylate <=> 3-Keto-4-methylzymosterol. 4alpha-Methylzymosterol-4-carboxylate + NADP+ <=> 3-Keto-4-methylzymosterol + NADPH + H+ + CO2 (R07494, EC 1.1.1.170). Catalysed by sterol-4alpha-carboxylate 3-dehydrogenase (decarboxylating): NSDHL (121483462).
(9) 3-Keto-4-methylzymosterol <=> 4alpha-Methylzymosterol. 3-Keto-4-methylzymosterol + NADPH + H+ <=> 4alpha-Methylzymosterol + NADP+ (R07495, EC 1.1.1.270). Catalysed by 17beta-estradiol 17-dehydrogenase / 3beta-hydroxysteroid 3-dehydrogenase: HSD17B7 (121501279).
(10) 4alpha-Methylzymosterol <=> 4alpha-Carboxy-5alpha-cholesta-8,24-dien-3beta-ol. 4alpha-Methylzymosterol + 6 Ferrocytochrome b5 + 3 Oxygen + 6 H+ <=> 4alpha-Carboxy-5alpha-cholesta-8,24-dien-3beta-ol + 6 Ferricytochrome b5 + 4 H2O (R12403, EC 1.14.18.9). Catalysed by methylsterol monooxygenase: MSMO1, 121481939, 121483202, 121485237, 121501741.
(11) 4alpha-Carboxy-5alpha-cholesta-8,24-dien-3beta-ol <=> Zymosterone. 4alpha-Carboxy-5alpha-cholesta-8,24-dien-3beta-ol + NADP+ <=> Zymosterone + NADPH + H+ + CO2 (R12404, EC 1.1.1.170). Catalysed by sterol-4alpha-carboxylate 3-dehydrogenase (decarboxylating): NSDHL.
(12) Zymosterone <=> Zymosterol. Zymosterone + NADPH + H+ <=> Zymosterol + NADP+ (R12405, EC 1.1.1.270). Catalysed by 17beta-estradiol 17-dehydrogenase / 3beta-hydroxysteroid 3-dehydrogenase: HSD17B7.
(13) Zymosterol <=> Fecosterol. Reaction R04427. No gene is listed for this step.
(14) Fecosterol => Episterol. Reaction R07497. No gene is listed for this step.
(15) Episterol <=> 5-Dehydroepisterol. Episterol + 2 Ferrocytochrome b5 + Oxygen + 2 H+ <=> 5-Dehydroepisterol + 2 Ferricytochrome b5 + 2 H2O (R07491, EC 1.14.19.20). Catalysed by Delta7-sterol 5-desaturase: SC5D (121500224).
(16) 5-Dehydroepisterol <=> Ergosta-5,7,22,24(28)-tetraen-3beta-ol. Reaction R07506. No gene is listed for this step.
(17) Ergosta-5,7,22,24(28)-tetraen-3beta-ol <=> Ergosterol. Reaction R05641. No gene is listed for this step.
(18) Ergosterol => Vitamin D2. Ergosterol + hn <=> Vitamin D2 (R03677). Non-enzymatic.

Photorespiration (module M00532, partly present):
(1) D-Ribulose 1,5-bisphosphate <=> 2-Phosphoglycolate + 3-Phospho-D-glycerate. Reaction R03140. No gene is listed for this step.
(2) 2-Phosphoglycolate <=> Glycolate. 2-Phosphoglycolate + H2O <=> Glycolate + Orthophosphate (R01334, EC 3.1.3.18). Catalysed by phosphoglycolate phosphatase: PGP (121487688).
(3) Glycolate + Oxygen <=> Glyoxylate + Hydrogen peroxide (R00475, EC 1.1.3.15). Catalysed by (S)-2-hydroxy-acid oxidase: HAO1 (121478328), HAO2 (121490671).
(4) Hydrogen peroxide <=> Oxygen. 2 Hydrogen peroxide <=> Oxygen + 2 H2O (R00009, EC 1.11.1.6). Catalysed by catalase: CAT (121501679).
(5) From the product of step 3: Glyoxylate + L-Glutamate <=> 2-Oxoglutarate + Glycine. Glycine + 2-Oxoglutarate <=> Glyoxylate + L-Glutamate (R00372, EC 2.6.1.44). Catalysed by alanine-glyoxylate transaminase / (R)-3-amino-2-methylpropionate-pyruvate transaminase: AGXT2 (121487429); alanine-glyoxylate transaminase / serine-glyoxylate transaminase / serine-pyruvate transaminase: AGXT (121497327).
- Alternative to step 5: Glyoxylate => Glycine. L-Alanine + Glyoxylate <=> Pyruvate + Glycine (R00369, EC 2.6.1.44). Catalysed by alanine-glyoxylate transaminase / (R)-3-amino-2-methylpropionate-pyruvate transaminase: AGXT2; alanine-glyoxylate transaminase / serine-glyoxylate transaminase / serine-pyruvate transaminase: AGXT.
(6) Glycine <=> L-Serine. 5,10-Methylenetetrahydrofolate + Glycine + H2O <=> Tetrahydrofolate + L-Serine (R00945, EC 2.1.2.1). Catalysed by glycine hydroxymethyltransferase: SHMT2 (121491443), SHMT1 (121499623).
(7) L-Serine + Glyoxylate <=> Hydroxypyruvate + Glycine (R00588, EC 2.6.1.45). Catalysed by alanine-glyoxylate transaminase / serine-glyoxylate transaminase / serine-pyruvate transaminase: AGXT.
(8) Hydroxypyruvate <=> D-Glycerate. D-Glycerate + NAD+ <=> Hydroxypyruvate + NADH + H+ (R01388, EC 1.1.1.81). Catalysed by glyoxylate/hydroxypyruvate reductase: GRHPR (121495355). Alternatively: D-Glycerate + NADP+ <=> Hydroxypyruvate + NADPH + H+ (R01392, EC 1.1.1.79, 1.1.1.81). Catalysed by glyoxylate/hydroxypyruvate reductase: GRHPR.
(9) D-Glycerate <=> 3-Phospho-D-glycerate. Reaction R01514. No gene is listed for this step.
(10) From the product of step 7: Glycine <=> Ammonia. Glycine + Tetrahydrofolate + NAD+ <=> 5,10-Methylenetetrahydrofolate + Ammonia + CO2 + NADH + H+ (R01221, EC 1.4.1.27). Catalysed by glycine cleavage system P protein (glycine dehydrogenase): GLDC (121494956); dihydrolipoyl dehydrogenase: DLD (121471968); glycine cleavage system T protein (aminomethyltransferase): AMT (121494180); glycine cleavage system H protein: GCSH (121500797), 121501368.

Ornithine-ammonia cycle (module M00978, partly present):
(1) Ammonia <=> L-Glutamine. ATP + L-Glutamate + Ammonia <=> ADP + Orthophosphate + L-Glutamine (R00253, EC 6.3.1.2). Catalysed by glutamine synthetase: 121483123, 121488073, GLUL (121496472).
(2) L-Glutamine <=> Carbamoyl phosphate. 2 ATP + L-Glutamine + HCO3- + H2O <=> 2 ADP + Orthophosphate + L-Glutamate + Carbamoyl phosphate (R00575, EC 6.3.5.5). Catalysed by carbamoyl-phosphate synthase / aspartate carbamoyltransferase / dihydroorotase: CAD (121490826).
(3) Carbamoyl phosphate <=> L-Citrulline. Carbamoyl phosphate + L-Ornithine <=> Orthophosphate + L-Citrulline (R01398, EC 2.1.3.3). Catalysed by ornithine carbamoyltransferase: OTC (121483231).
(4) L-Citrulline <=> N-(L-Arginino)succinate. ATP + L-Citrulline + L-Aspartate <=> AMP + Diphosphate + N-(L-Arginino)succinate (R01954, EC 6.3.4.5). Catalysed by argininosuccinate synthase: ASS1 (121472990).
(5) N-(L-Arginino)succinate <=> L-Arginine. N-(L-Arginino)succinate <=> Fumarate + L-Arginine (R01086, EC 4.3.2.1). Catalysed by argininosuccinate lyase: ASL (121488079).
(6) L-Arginine <=> CO2 + Ammonia. Reaction R13308. No gene is listed for this step.

Glyoxylate cycle (module M00012, partly present):
(1) Acetyl-CoA + Oxaloacetate <=> Citrate. Citrate + CoA <=> Acetyl-CoA + H2O + Oxaloacetate (R00351, EC 2.3.3.1). Catalysed by citrate synthase: CS (121491357), 121491532, 121499355.
(2) Citrate <=> cis-Aconitate. Citrate <=> cis-Aconitate + H2O (R01325, EC 4.2.1.3). Catalysed by aconitate hydratase: ACO2 (121490624), ACO1 (121495390).
(3) cis-Aconitate <=> Isocitrate. Isocitrate <=> cis-Aconitate + H2O (R01900, EC 4.2.1.3). Catalysed by aconitate hydratase: ACO2, ACO1.
(4) Isocitrate <=> Glyoxylate. Reaction R00479. No gene is listed for this step.
(5) Acetyl-CoA + Glyoxylate => (S)-Malate. Reaction R00472 or R00473 then R10612. No gene is listed for this step.
(6) (S)-Malate <=> Oxaloacetate. (S)-Malate + NAD+ <=> Oxaloacetate + NADH + H+ (R00342, EC 1.1.1.37). Catalysed by malate dehydrogenase: MDH1 (121490979); malate dehydrogenase: 121480035, 121485855, MDH2 (121487994), 121494826.

Further reactions:
- Obtusifoliol <=> 4alpha-Methyl-5alpha-ergosta-8,14,24(28)-trien-3beta-ol. Obtusifoliol + 3 [Reduced NADPH---hemoprotein reductase] + 3 Oxygen <=> 4alpha-Methyl-5alpha-ergosta-8,14,24(28)-trien-3beta-ol + Formate + 3 [Oxidized NADPH---hemoprotein reductase] + 4 H2O (R05731, EC 1.14.14.154). Catalysed by sterol 14alpha-demethylase: 121475156.
- 4alpha-Methyl-5alpha-ergosta-8,14,24(28)-trien-3beta-ol <=> 4alpha-Methylfecosterol. 4alpha-Methyl-5alpha-ergosta-8,14,24(28)-trien-3beta-ol + NADPH + H+ <=> 4alpha-Methylfecosterol + NADP+ (R07483, EC 1.3.1.70). Catalysed by Delta14-sterol reductase: TM7SF2.
- 4alpha-Methylfecosterol <=> 24-Methylenelophenol (R07484, EC 5.3.3.5). Catalysed by cholestenol Delta-isomerase: EBP (121482294), 121493673.
- Delta7-Avenasterol <=> 5-Dehydroavenasterol. Delta7-Avenasterol + 2 Ferrocytochrome b5 + Oxygen + 2 H+ <=> 5-Dehydroavenasterol + 2 Ferricytochrome b5 + 2 H2O (R07486, EC 1.14.19.20). Catalysed by Delta7-sterol 5-desaturase: SC5D.
- 5-Dehydroavenasterol <=> Isofucosterol (R07487, EC 1.3.1.21). Catalysed by 7-dehydrocholesterol reductase: DHCR7 (121472135).
- Isofucosterol <=> beta-Sitosterol. Isofucosterol + NADPH + H+ <=> beta-Sitosterol + NADP+ (R07488, EC 1.3.1.-). Catalysed by Delta24-sterol reductase: DHCR24 (121500401).
- 5-Dehydroepisterol <=> 24-Methylenecholesterol (R07492, EC 1.3.1.21). Catalysed by 7-dehydrocholesterol reductase: DHCR7.
- 24-Methylenecholesterol <=> Campesterol. 24-Methylenecholesterol + NADPH + H+ <=> Campesterol + NADP+ (R07493, EC 1.3.1.-). Catalysed by Delta24-sterol reductase: DHCR24.
- OPC8-CoA <=> trans-2-Enoyl-OPC8-CoA. OPC8-CoA + FAD <=> trans-2-Enoyl-OPC8-CoA + FADH2 (R07888, EC 1.3.3.6). Catalysed by acyl-CoA oxidase: ACOX1 (121473843), ACOX3 (121489131).
- 3-Oxo-OPC8-CoA <=> OPC6-CoA. OPC6-CoA + Acetyl-CoA <=> CoA + 3-Oxo-OPC8-CoA (R07891, EC 2.3.1.16). Catalysed by acetyl-CoA acyltransferase 1: ACAA1.
- OPC6-CoA <=> trans-2-Enoyl-OPC6-CoA. OPC6-CoA + FAD <=> trans-2-Enoyl-OPC6-CoA + FADH2 (R07892, EC 1.3.3.6). Catalysed by acyl-CoA oxidase: ACOX1, ACOX3.
- 3-Oxo-OPC6-CoA <=> OPC4-CoA. OPC4-CoA + Acetyl-CoA <=> CoA + 3-Oxo-OPC6-CoA (R07895, EC 2.3.1.16). Catalysed by acetyl-CoA acyltransferase 1: ACAA1.
- OPC4-CoA <=> trans-2-Enoyl-OPC4-CoA. OPC4-CoA + FAD <=> trans-2-Enoyl-OPC4-CoA + FADH2 (R07896, EC 1.3.3.6). Catalysed by acyl-CoA oxidase: ACOX1, ACOX3.
- 3-Oxo-OPC4-CoA <=> (+)-7-Isojasmonic acid CoA. (+)-7-Isojasmonic acid CoA + Acetyl-CoA <=> CoA + 3-Oxo-OPC4-CoA (R07899, EC 2.3.1.16). Catalysed by acetyl-CoA acyltransferase 1: ACAA1.
- 3-Methyl-2-oxobutanoic acid <=> L-Valine. L-Valine + 2-Oxoglutarate <=> 3-Methyl-2-oxobutanoic acid + L-Glutamate (R01214, EC 2.6.1.42). Catalysed by branched-chain amino acid aminotransferase: BCAT1 (121480351), BCAT2 (121484340).
- (S)-3-Methyl-2-oxopentanoic acid <=> L-Isoleucine. L-Isoleucine + 2-Oxoglutarate <=> (S)-3-Methyl-2-oxopentanoic acid + L-Glutamate (R02199, EC 2.6.1.42). Catalysed by branched-chain amino acid aminotransferase: BCAT1, BCAT2.
- 5-Phospho-alpha-D-ribose 1-diphosphate <=> 1-(5-Phospho-D-ribosyl)-ATP. 1-(5-Phospho-D-ribosyl)-ATP + Diphosphate <=> ATP + 5-Phospho-alpha-D-ribose 1-diphosphate (R01071, EC 2.4.2.17). Catalysed by ATP phosphoribosyltransferase: 121483915.
- 3-(Imidazol-4-yl)-2-oxopropyl phosphate <=> L-Histidinol phosphate. L-Histidinol phosphate + 2-Oxoglutarate <=> 3-(Imidazol-4-yl)-2-oxopropyl phosphate + L-Glutamate (R03243, EC 2.6.1.9). Catalysed by histidinol-phosphate aminotransferase: 121483916.
- L-Glutamate <=> L-Glutamyl-tRNA(Glu). tRNA(Glu) + L-Glutamate + ATP <=> L-Glutamyl-tRNA(Glu) + Diphosphate + AMP (R05578, EC 6.1.1.17). Catalysed by glutamyl-tRNA synthetase: EARS2 (121486483); bifunctional glutamyl/prolyl-tRNA synthetase: EPRS1 (121471468).
- Riboflavin <=> FMN. ATP + Riboflavin <=> ADP + FMN (R00549, EC 2.7.1.26). Catalysed by riboflavin kinase: RFK (121485440).
- FMN <=> FAD. ATP + FMN <=> Diphosphate + FAD (R00161, EC 2.7.7.2). Catalysed by FAD synthetase: FLAD1 (121485060).
- 4-Hydroxybenzoate + all-trans-Polyprenyl diphosphate <=> 4-Hydroxy-3-polyprenylbenzoate. all-trans-Polyprenyl diphosphate + 4-Hydroxybenzoate <=> 4-Hydroxy-3-polyprenylbenzoate + Diphosphate (R05000, EC 2.5.1.39). Catalysed by 4-hydroxybenzoate polyprenyltransferase: COQ2 (121493467).
- 2-Methoxy-6-all-trans-polyprenyl-1,4-benzoquinol <=> 5-Methoxy-2-methyl-3-(all-trans-polyprenyl)benzene-1,4-diol. S-Adenosyl-L-methionine + 2-Methoxy-6-all-trans-polyprenyl-1,4-benzoquinol <=> S-Adenosyl-L-homocysteine + 5-Methoxy-2-methyl-3-(all-trans-polyprenyl)benzene-1,4-diol (R09737, EC 2.1.1.201). Catalysed by 2-methoxy-6-polyprenyl-1,4-benzoquinol methylase: COQ5 (121475776).
- 5-Methoxy-2-methyl-3-(all-trans-polyprenyl)benzene-1,4-diol <=> 3-Demethylubiquinol. 5-Methoxy-2-methyl-3-(all-trans-polyprenyl)benzene-1,4-diol + Reduced acceptor + Oxygen <=> 3-Demethylubiquinol + Acceptor + H2O (R12067, EC 1.14.99.60). Catalysed by 3-demethoxyubiquinol 3-hydroxylase: COQ7 (121486153).
- D-Fructose 6-phosphate <=> D-Mannose 6-phosphate. D-Mannose 6-phosphate <=> D-Fructose 6-phosphate (R00772, EC 5.3.1.8). Catalysed by mannose-6-phosphate isomerase: MPI (121485735).
- D-Mannose 6-phosphate <=> D-Mannose 1-phosphate (R01818, EC 5.4.2.8). Catalysed by phosphomannomutase: PMM2 (121487329), PMM1 (121491619).
- D-Mannose 1-phosphate <=> GDP-mannose. GTP + D-Mannose 1-phosphate <=> Diphosphate + GDP-mannose (R00885, EC 2.7.7.13). Catalysed by mannose-1-phosphate guanylyltransferase: GMPPA (121480768), GMPPB (121496044).
- L-Galactose <=> L-Galactono-1,4-lactone. L-Galactose + NAD+ <=> L-Galactono-1,4-lactone + NADH + H+ (R07675, EC 1.1.1.122). Catalysed by D-threo-aldose 1-dehydrogenase: HSD17B14 (121484341).
- Indoleglycerol phosphate <=> Indole. Indoleglycerol phosphate <=> Indole + D-Glyceraldehyde 3-phosphate (R02340, EC 4.2.1.20). Catalysed by tryptophan synthase beta chain: 121483931.
- L-Methionine <=> S-Adenosyl-L-methionine. Orthophosphate + Diphosphate + S-Adenosyl-L-methionine <=> ATP + L-Methionine + H2O (R00177, EC 2.5.1.6). Catalysed by S-adenosylmethionine synthetase: MAT2B (121486736), MAT1A (121487714), MAT2A (121491116).
- L-Aspartate <=> 4-Phospho-L-aspartate. ATP + L-Aspartate <=> ADP + 4-Phospho-L-aspartate (R00480, EC 2.7.2.4). Catalysed by aspartate kinase: 121495280.
- L-Tryptophan <=> Tryptamine. L-Tryptophan <=> Tryptamine + CO2 (R00685, EC 4.1.1.105, 4.1.1.28). Catalysed by aromatic-L-amino-acid/L-tryptophan decarboxylase: DDC (121472052).
- Amylose <=> Starch (R02110, EC 2.4.1.18). Catalysed by 1,4-alpha-glucan branching enzyme: GBE1 (121479329).
- Indoleglycerol phosphate <=> L-Tryptophan. L-Serine + Indoleglycerol phosphate <=> L-Tryptophan + D-Glyceraldehyde 3-phosphate + H2O (R02722, EC 4.2.1.20). Catalysed by tryptophan synthase beta chain: 121483931.
- L-Aspartate <=> beta-Alanine. L-Aspartate <=> beta-Alanine + CO2 (R00489, EC 4.1.1.11, 4.1.1.15). Catalysed by glutamate decarboxylase: 121481890, GAD2 (121496657), GAD1 (121501465); sulfinoalanine decarboxylase / aspartate 1-decarboxylase: GADL1 (121478560), CSAD (121480359).
- dTDP-glucose <=> dTDP-4-oxo-6-deoxy-D-glucose. dTDP-glucose <=> dTDP-4-oxo-6-deoxy-D-glucose + H2O (R06513, EC 4.2.1.46). Catalysed by dTDP-glucose 4,6-dehydratase: TGDS (121477117).
- Phenylpyruvate <=> L-Phenylalanine. L-Phenylalanine + 2-Oxoglutarate <=> Phenylpyruvate + L-Glutamate (R00694, EC 2.6.1.1, 2.6.1.5, 2.6.1.9). Catalysed by tyrosine aminotransferase: TAT (121500695); histidinol-phosphate aminotransferase: 121483916; aspartate aminotransferase, cytoplasmic: GOT1 (121484366), 121487018, GOT1L1 (121489476); aspartate aminotransferase, mitochondrial: GOT2 (121497840).
- 24-Methylenecholesterol <=> 24-epi-Campesterol. 24-Methylenecholesterol + NADPH + H+ <=> 24-epi-Campesterol + NADP+ (R11096, EC 1.3.1.-). Catalysed by Delta24-sterol reductase: DHCR24.
- trans,trans-Farnesyl diphosphate <=> ditrans,polycis-Polyprenyl diphosphate. trans,trans-Farnesyl diphosphate + n Isopentenyl diphosphate <=> ditrans,polycis-Polyprenyl diphosphate + n Diphosphate (R05556, EC 2.5.1.87). Catalysed by ditrans,polycis-polyprenyl diphosphate synthase: 121483910, DHDDS (121497290); dehydrodolichyl diphosphate syntase complex subunit NUS1: NUS1 (121484606).
- trans,trans-Farnesyl diphosphate <=> all-trans-Decaprenyl diphosphate. trans,trans-Farnesyl diphosphate + 7 Isopentenyl diphosphate <=> all-trans-Decaprenyl diphosphate + 7 Diphosphate (R09249, EC 2.5.1.91). Catalysed by decaprenyl-diphosphate synthase subunit 1: PDSS1 (121497491); decaprenyl-diphosphate synthase subunit 2: PDSS2 (121484545).
- trans,trans-Farnesyl diphosphate <=> S-Farnesyl protein. trans,trans-Farnesyl diphosphate + Protein-cysteine <=> S-Farnesyl protein + Diphosphate (R09844, EC 2.5.1.58). Catalysed by protein farnesyltransferase subunit beta: 121492883; protein farnesyltransferase/geranylgeranyltransferase type-1 subunit alpha: FNTA (121489954).
- S-Farnesyl protein <=> Protein C-terminal S-farnesyl-L-cysteine. S-Farnesyl protein + H2O <=> Protein C-terminal S-farnesyl-L-cysteine + Peptide (R09845, EC 3.4.24.84). Catalysed by STE24 endopeptidase: ZMPSTE24 (121481563); intramembrane prenyl-peptidase: RCE1 (121471279).
- Protein C-terminal S-farnesyl-L-cysteine <=> Protein C-terminal S-farnesyl-L-cysteine methyl ester. S-Adenosyl-L-methionine + Protein C-terminal S-farnesyl-L-cysteine <=> S-Adenosyl-L-homocysteine + Protein C-terminal S-farnesyl-L-cysteine methyl ester (R04496, EC 2.1.1.100). Catalysed by protein-S-isoprenylcysteine O-methyltransferase: ICMT (121499987).
- Farnesylcysteine <=> 2-trans,6-trans-Farnesal. Farnesylcysteine + Oxygen + H2O <=> 2-trans,6-trans-Farnesal + L-Cysteine + Hydrogen peroxide (R09562, EC 1.8.3.5, 1.8.3.6). Catalysed by prenylcysteine oxidase / farnesylcysteine lyase: PCYOX1 (121490816).
- Lanosterol <=> 4,4-Dimethyl-5alpha-cholesta-8,14,24-trien-3beta-ol. Lanosterol + 6 Reduced ferredoxin + 6 H+ + 3 Oxygen <=> 4,4-Dimethyl-5alpha-cholesta-8,14,24-trien-3beta-ol + Formate + 6 Oxidized ferredoxin + 4 H2O (R12323, EC 1.14.15.36). Catalysed by sterol 14alpha-demethylase: 121475156.
- Zymosterol <=> 5alpha-Cholest-8-en-3beta-ol. Zymosterol + NADPH + H+ <=> 5alpha-Cholest-8-en-3beta-ol + NADP+ (R07498, EC 1.3.1.72). Catalysed by Delta24-sterol reductase: DHCR24.
- Acyl-carrier protein + Malonyl-CoA <=> Malonyl-[acyl-carrier protein]. Malonyl-CoA + Acyl-carrier protein <=> CoA + Malonyl-[acyl-carrier protein] (R01626, EC 2.3.1.39). Catalysed by [acyl-carrier-protein] S-malonyltransferase: MCAT (121492096), 121495277.
- Acetyl-CoA + Oxaloacetate <=> Citrate. ATP + Citrate + CoA <=> ADP + Orthophosphate + Acetyl-CoA + Oxaloacetate (R00352, EC 2.3.3.8). Catalysed by ATP citrate (pro-S)-lyase: ACLY (121472941).
- Acetyl-CoA <=> Malonyl-CoA. ATP + Acetyl-CoA + HCO3- <=> ADP + Orthophosphate + Malonyl-CoA (R00742, EC 6.4.1.2). Catalysed by acetyl-CoA carboxylase / biotin carboxylase 2: ACACB (121475814); acetyl-CoA carboxylase, biotin carboxylase subunit: 121495271; acetyl-CoA carboxylase biotin carboxyl carrier protein: 121495274; acetyl-CoA carboxylase / biotin carboxylase 1: ACACA (121472547).
- Acetaldehyde <=> Acetate. Acetaldehyde + NAD+ + H2O <=> Acetate + NADH + H+ (R00710, EC 1.2.1.3). Catalysed by aldehyde dehydrogenase (NAD+): ALDH2 (121475533), 121482369, ALDH16A1 (121484865), ALDH1B1 (121495509), ALDH3A2 (121499491); aldehyde dehydrogenase family 9 member A1: ALDH9A1 (121471727); aldehyde dehydrogenase family 7 member A1: ALDH7A1 (121494986).
- Acetate <=> Acetyl-CoA. ATP + Acetate + CoA <=> AMP + Diphosphate + Acetyl-CoA (R00235, EC 6.2.1.1). Catalysed by acetyl-CoA synthetase: ACSS2 (121478091), ACSS1 (121478638).
- Propanoyl-CoA + Acetyl-CoA <=> 2-Methylacetoacetyl-CoA. Propanoyl-CoA + Acetyl-CoA <=> CoA + 2-Methylacetoacetyl-CoA (R00927, EC 2.3.1.16). Catalysed by acetyl-CoA acyltransferase 2: ACAA2; acetyl-CoA acyltransferase: 121490697, HADHB, 121491344; acetyl-CoA acyltransferase 1: ACAA1.
- cis-beta-D-Glucosyl-2-hydroxycinnamate <=> cis-2-Hydroxycinnamate. cis-beta-D-Glucosyl-2-hydroxycinnamate + H2O <=> cis-2-Hydroxycinnamate + D-Glucose (R04998, EC 3.2.1.21). Catalysed by beta-glucosidase: 121489616.
- Acetaldehyde <=> Acetate. Acetaldehyde + NADP+ + H2O <=> Acetate + NADPH + H+ (R00711, EC 1.2.1.5). Catalysed by aldehyde dehydrogenase (NAD(P)+): ALDH3B2 (121471768), ALDH3B1 (121472236), ALDH3A1 (121499492).
- Very-long-chain acyl-CoA + Malonyl-CoA <=> Very-long-chain 3-oxoacyl-CoA. Very-long-chain acyl-CoA + Malonyl-CoA <=> Very-long-chain 3-oxoacyl-CoA + CO2 + CoA (R10825, EC 2.3.1.199). Catalysed by elongation of very long chain fatty acids protein 6: ELOVL6 (121493750); elongation of very long chain fatty acids protein 2: ELOVL2 (121500799); elongation of very long chain fatty acids protein 5: ELOVL5 (121473335); elongation of very long chain fatty acids protein 1: ELOVL1 (121481654); elongation of very long chain fatty acids protein 3: ELOVL3 (121483603); elongation of very long chain fatty acids protein 4: ELOVL4 (121473352); elongation of very long chain fatty acids protein 7: ELOVL7 (121497215).
- Malonyl-CoA <=> Dodecanoyl-[acyl-carrier protein]. Malonyl-CoA + Acetyl-CoA <=> Dodecanoyl-[acyl-carrier protein] (R11671). Catalysed by 3-oxoacyl-[acyl-carrier protein] reductase: 121495276; [acyl-carrier-protein] S-malonyltransferase: MCAT, 121495277.
- 4-Hydroxybenzoate + all-trans-Nonaprenyl diphosphate <=> 3-Nonaprenyl-4-hydroxybenzoate. all-trans-Nonaprenyl diphosphate + 4-Hydroxybenzoate <=> Diphosphate + 3-Nonaprenyl-4-hydroxybenzoate (R07273, EC 2.5.1.39). Catalysed by 4-hydroxybenzoate polyprenyltransferase: COQ2.
